1348429.0 (lanl/friendlyNets): Nicotinate and nicotinamide metabolism
Organism: Effusibacillus lacus
14 reactions and 13 genes.
The model file names no subsystems; reactions are grouped by the subsystem or pathway that their identifiers have in BiGG, VMH, KEGG or MetaCyc, so a group may be only a fragment of its pathway.

1. Nicotinamide ribonucleotide phosphohydrolase, EC 3.1.3.5
   Nicotinamide ribonucleotide + H2O → N-Ribosylnicotinamide + Phosphate  (cytosol)
   Genes: WP_096181240.1

2. N-Ribosylnicotinamide:orthophosphate ribosyltransferase, EC 2.4.2.1
   Phosphate + N-Ribosylnicotinamide ⇌ Nicotinamide + H+ + Ribose 1-phosphate  (cytosol)
   Genes: WP_096184045.1 or WP_131927648.1 or WP_096184045.1 or WP_131927648.1

3. Nicotinate D-ribonucleoside:orthophosphate ribosyltransferase, EC 2.4.2.1
   Phosphate + Nicotinate D-ribonucleoside ⇌ H+ + Niacin + Ribose 1-phosphate  (cytosol)
   Genes: WP_096184045.1 or WP_131927648.1

4. nicotinic acid mononucleotide pyrophosphorylase, EC 2.4.2.11, 6.3.4.21
   Niacin + H2O + ATP + PRPP → ADP + Phosphate + PPi + H+ + Nicotinate ribonucleotide  (cytosol)
   Genes: WP_096181187.1

5. Nicotinate D-ribonucleotide phosphohydrolase, EC 3.1.3.5
   Nicotinate ribonucleotide + H2O → Nicotinate D-ribonucleoside + Phosphate  (cytosol)
   Genes: WP_096181240.1 or WP_165912631.1

6. Nicotinamide-D-ribonucleotide amidohydrolase, EC 3.5.1.42
   H2O + Nicotinamide ribonucleotide ⇌ NH3 + Nicotinate ribonucleotide  (cytosol)
   Genes: WP_096183943.1

7. ATP:nicotinamide-nucleotide adenylyltransferase, EC 2.7.7.1, 2.7.7.18
   ATP + Nicotinate ribonucleotide ⇌ Deamido-NAD + PPi  (cytosol)
   Genes: WP_096180921.1

8. deamido-NAD+:ammonia ligase (AMP-forming), EC 6.3.1.5, 6.3.5.1
   ATP + NH3 + Deamido-NAD → NAD + PPi + AMP + 2 H+  (cytosol)
   Genes: WP_231705852.1

9. Nicotinate D-ribonucleotide:diphosphate phosphoribosyltransferase, EC 2.4.2.11
   PPi + Nicotinate ribonucleotide ⇌ PRPP + Niacin  (cytosol)
   Genes: WP_096181187.1

10. Nicotinate-nucleotide:pyrophosphate phosphoribosyltransferase (carboxylating), EC 2.4.2.19
   H+ + PRPP + Quinolinate → CO2 + PPi + Nicotinate ribonucleotide  (cytosol)
   Genes: WP_096180342.1 or WP_096182078.1

11. ATP:nicotinamide-nucleotide adenylyltransferase, EC 2.7.7.1, 2.7.7.18
   ATP + Nicotinamide ribonucleotide → NAD + PPi  (cytosol)
   Genes: WP_096180921.1

12. ATP:NAD+ 2'-phosphotransferase, EC 2.7.1.23
   ATP + NAD → NADP + ADP + H+  (cytosol)
   Genes: WP_096182645.1

13. L-aspartate:oxygen oxidoreductase, EC 1.4.3.16
   O2 + L-Aspartate → H2O2 + H+ + Iminoaspartate  (cytosol)
   Genes: WP_096182077.1

14. glycerone phosphate:iminosuccinate alkyltransferase (cyclizing), EC 2.5.1.72
   Iminoaspartate + Glycerone-phosphate → Quinolinate + 2 H2O + Phosphate  (cytosol)
   Genes: WP_096182079.1

Genes: WP_096182079.1, WP_096181240.1, WP_165912631.1, WP_096183943.1, WP_096180342.1, WP_096182078.1, WP_096180921.1, WP_096184045.1, WP_131927648.1, WP_096181187.1, WP_096182645.1, WP_096182077.1, WP_231705852.1